Transport, Vacuolar in Komagataella phaffii GS115
Subsystem of pcSecPichia_NG (edkerk/pcSecYeastSpecies), a genome-scale metabolic model of Komagataella phaffii GS115. It holds 5 reactions.
The model file names no subsystems; reactions are grouped by the subsystem or pathway that their identifiers have in BiGG, VMH, KEGG or MetaCyc, so a group may be only a fragment of its pathway.

reaction | equation | compartment | EC | gene rule | PMID
CO2 vacuolar transport | CO2 [cytoplasm] <=> CO2 [vacuole] | several | - | - | -
glucose transport, vacuolar | D-Glucose [cytoplasm] <=> D-Glucose [vacuole] | several | - | - | -
H2O transport, vacuolar | H2O [cytoplasm] <=> H2O [vacuole] | several | - | - | -
trehalose vacuolar transport via proton symport | H+ [cytoplasm] + Trehalose [cytoplasm] <=> Trehalose [vacuole] + H+ [vacuole] | several | - | - | -
Glycogen vacuolar 'transport' via autophagy | Glycogen [cytoplasm] => Glycogen [vacuole] | several | - | - | -